Pathway: Biosynthesis of cofactors - Aquitalea sp. USM4 (part 2 of 2)
KEGG pathway aqs01240
Organism: Aquitalea sp. USM4 (Prokaryotes > Bacteria > Betaproteobacteria > Aquitalea)
Projected from a reference pathway through KEGG orthologs, so not all of it need apply to this organism.

Molybdenum cofactor biosynthesis, GTP => molybdenum cofactor (module M00880, complete in this genome):
4. Molybdopterin => Adenylated molybdopterin. ATP + Molybdopterin <=> Diphosphate + Adenylated molybdopterin (R09726, EC 2.7.7.75). Catalysed by molybdopterin adenylyltransferase: DKK66_00060.
5. Adenylated molybdopterin => Molybdoenzyme molybdenum cofactor. Adenylated molybdopterin + Molybdate <=> Molybdoenzyme molybdenum cofactor + AMP + H2O (R09735, EC 2.10.1.1). Catalysed by molybdopterin molybdotransferase: DKK66_18005.

Adenine ribonucleotide biosynthesis, IMP => ADP,ATP (module M00049, complete in this genome):
1. IMP => N6-(1,2-Dicarboxyethyl)-AMP. GTP + IMP + L-Aspartate <=> GDP + Orthophosphate + N6-(1,2-Dicarboxyethyl)-AMP (R01135, EC 6.3.4.4). Catalysed by adenylosuccinate synthase: DKK66_02290.
2. N6-(1,2-Dicarboxyethyl)-AMP => AMP. N6-(1,2-Dicarboxyethyl)-AMP <=> Fumarate + AMP (R01083, EC 4.3.2.2). Catalysed by adenylosuccinate lyase: DKK66_04415.
3. AMP => ADP. ATP + AMP <=> 2 ADP (R00127, EC 2.7.4.3). Catalysed by adenylate kinase: DKK66_03590.
4. ADP => ATP. ATP + NDP <=> ADP + Nucleoside triphosphate (R00331, EC 2.7.4.6). Catalysed by nucleoside-diphosphate kinase: DKK66_02360.

Lipoic acid biosynthesis, plants and bacteria, octanoyl-ACP => dihydrolipoyl-E2/H (module M00881, complete in this genome):
1. Octanoyl-[acp] => [Lipoyl-carrier protein E2]-N6-octanoyl-L-lysine. Octanoyl-[acp] + Lipoyl-carrier protein E2 <=> [Lipoyl-carrier protein E2]-N6-octanoyl-L-lysine + Acyl-carrier protein (R12427, EC 2.3.1.181). Catalysed by lipoyl(octanoyl) transferase: DKK66_17645.
2. [Lipoyl-carrier protein E2]-N6-octanoyl-L-lysine => Enzyme N6-(dihydrolipoyl)lysine. [Lipoyl-carrier protein E2]-N6-octanoyl-L-lysine + [Fe-S] cluster scaffold protein carrying a [4Fe-4S]2+ cluster + 2 S-Adenosyl-L-methionine + 2 Reduced [2Fe-2S] ferredoxin + 8 H+ <=> Enzyme N6-(dihydrolipoyl)lysine + [Fe-S] cluster scaffold protein + 2 Hydrogen sulfide + 4 Fe2+ + 2 L-Methionine + 2 5'-Deoxyadenosine + 2 Oxidized [2Fe-2S] ferredoxin (R12423, EC 2.8.1.8). Catalysed by lipoyl synthase: lipA (DKK66_17640).
3. From the substrate of step 1: Octanoyl-[acp] => [Glycine cleavage system H]-N6-octanoyl-L-lysine. Octanoyl-[acp] + Glycine cleavage system H <=> [Glycine cleavage system H]-N6-octanoyl-L-lysine + Acyl-carrier protein (R12428, EC 2.3.1.181). Catalysed by lipoyl(octanoyl) transferase: DKK66_17645.
4. [Glycine cleavage system H]-N6-octanoyl-L-lysine => Dihydrolipoylprotein. [Glycine cleavage system H]-N6-octanoyl-L-lysine + [Fe-S] cluster scaffold protein carrying a [4Fe-4S]2+ cluster + 2 S-Adenosyl-L-methionine + 2 Reduced [2Fe-2S] ferredoxin + 8 H+ <=> Dihydrolipoylprotein + [Fe-S] cluster scaffold protein + 2 Hydrogen sulfide + 4 Fe2+ + 2 L-Methionine + 2 5'-Deoxyadenosine + 2 Oxidized [2Fe-2S] ferredoxin (R12424, EC 2.8.1.8). Catalysed by lipoyl synthase: lipA.

Glutathione biosynthesis, glutamate => glutathione (module M00118, complete in this genome):
1. L-Glutamate => gamma-L-Glutamyl-L-cysteine. ATP + L-Glutamate + L-Cysteine <=> ADP + Orthophosphate + gamma-L-Glutamyl-L-cysteine (R00894, EC 6.3.2.2). Catalysed by glutamate---cysteine ligase: gshA (DKK66_06030).
2. gamma-L-Glutamyl-L-cysteine => Glutathione. ATP + gamma-L-Glutamyl-L-cysteine + Glycine <=> ADP + Orthophosphate + Glutathione (R00497, EC 6.3.2.3). Catalysed by glutathione synthase: DKK66_06020.

Cobalamin biosynthesis, anaerobic, uroporphyrinogen III => sirohydrochlorin => cobyrinate a,c-diamide (module M00924, partly present):
1. Uroporphyrinogen III => Precorrin 2. Reaction R03194 (cobA, DKK66_06865), as in step 6 of module M00846.
2. Precorrin 2 => Sirohydrochlorin. Reaction R03947 (cobA), as in step 7 of module M00846.
3. Sirohydrochlorin => Cobalt-sirohydrochlorin. Reaction R05807. No gene is listed for this step.
4. Cobalt-sirohydrochlorin => Cobalt-factor III. Cobalt-sirohydrochlorin + S-Adenosyl-L-methionine <=> Cobalt-factor III + S-Adenosyl-L-homocysteine (R05808, EC 2.1.1.151). Catalysed by precorrin-2/cobalt-factor-2 C20-methyltransferase: cobI (DKK66_15385).
5. Cobalt-factor III => Cobalt-precorrin 4. Reaction R11580. No gene is listed for this step.
6. Cobalt-precorrin 4 => Cobalt-precorrin 5A. Cobalt-precorrin 4 + S-Adenosyl-L-methionine <=> Cobalt-precorrin 5A + S-Adenosyl-L-homocysteine (R05810, EC 2.1.1.271). Catalysed by precorrin-4/cobalt-precorrin-4 C11-methyltransferase: cobM (DKK66_15380).
7. Cobalt-precorrin 5A => Cobalt-precorrin 5B. Cobalt-precorrin 5A + H2O <=> Cobalt-precorrin 5B + Acetaldehyde (R07772, EC 3.7.1.12). Catalysed by cobalt-precorrin 5A hydrolase: DKK66_15375.
8. Cobalt-precorrin 5B => Cobalt-precorrin 6. Cobalt-precorrin 5B + S-Adenosyl-L-methionine <=> Cobalt-precorrin 6 + S-Adenosyl-L-homocysteine (R07773, EC 2.1.1.195). Catalysed by cobalt-precorrin-5B (C1)-methyltransferase: cbiD (DKK66_15390).
9. Cobalt-precorrin 6 => Cobalt-dihydro-precorrin 6. Reaction R05812. No gene is listed for this step.
10. Cobalt-dihydro-precorrin 6 => Cobalt-precorrin 7. Reaction R07774. No gene is listed for this step.
11. Cobalt-precorrin 7 => Cobalt-precorrin 8. Cobalt-precorrin 7 + S-Adenosyl-L-methionine <=> Cobalt-precorrin 8 + S-Adenosyl-L-homocysteine (R07775, EC 2.1.1.289). Catalysed by cobalt-precorrin-7 (C5)-methyltransferase: DKK66_15400.
12. Cobalt-precorrin 8 <=> Cobyrinate (R05814, EC 5.4.99.60). Catalysed by precorrin-8X/cobalt-precorrin-8 methylmutase: DKK66_15395.
13. Cobyrinate => Cob(II)yrinate a,c diamide. Cobyrinate + 2 L-Glutamine + 2 ATP + 2 H2O <=> Cob(II)yrinate a,c diamide + 2 L-Glutamate + 2 ADP + 2 Orthophosphate (R05815, EC 6.3.5.11). Catalysed by cobyrinic acid a,c-diamide synthase: DKK66_15350.

Riboflavin biosynthesis, plants and bacteria, GTP => riboflavin/FMN/FAD (module M00125, partly present):
1. GTP => 2,5-Diamino-6-(5-phospho-D-ribosylamino)pyrimidin-4(3H)-one. GTP + 4 H2O <=> Formate + 2,5-Diamino-6-(5-phospho-D-ribosylamino)pyrimidin-4(3H)-one + 2 Orthophosphate (R00425, EC 3.5.4.25). Catalysed by GTP cyclohydrolase II: ribA (DKK66_01345); 3,4-dihydroxy 2-butanone 4-phosphate synthase / GTP cyclohydrolase II: ribB (DKK66_18230).
2. 2,5-Diamino-6-(5-phospho-D-ribosylamino)pyrimidin-4(3H)-one => 5-Amino-6-(5'-phosphoribosylamino)uracil. 2,5-Diamino-6-(5-phospho-D-ribosylamino)pyrimidin-4(3H)-one + H2O <=> 5-Amino-6-(5'-phosphoribosylamino)uracil + Ammonia (R03459, EC 3.5.4.26). Catalysed by diaminohydroxyphosphoribosylaminopyrimidine deaminase / 5-amino-6-(5-phosphoribosylamino)uracil reductase: ribD (DKK66_02690).
3. 5-Amino-6-(5'-phosphoribosylamino)uracil => 5-Amino-6-(5'-phospho-D-ribitylamino)uracil. 5-Amino-6-(5'-phospho-D-ribitylamino)uracil + NADP+ <=> 5-Amino-6-(5'-phosphoribosylamino)uracil + NADPH + H+ (R03458, EC 1.1.1.193). Catalysed by diaminohydroxyphosphoribosylaminopyrimidine deaminase / 5-amino-6-(5-phosphoribosylamino)uracil reductase: ribD.
4. 5-Amino-6-(5'-phospho-D-ribitylamino)uracil => 5-Amino-6-(1-D-ribitylamino)uracil. Reaction R07280. No gene is listed for this step.
5. New starting compound: D-Ribulose 5-phosphate => L-3,4-Dihydroxybutan-2-one 4-phosphate. D-Ribulose 5-phosphate <=> L-3,4-Dihydroxybutan-2-one 4-phosphate + Formate (R07281, EC 4.1.99.12). Catalysed by 3,4-dihydroxy 2-butanone 4-phosphate synthase / GTP cyclohydrolase II: ribB.
6. 5-Amino-6-(1-D-ribitylamino)uracil + L-3,4-Dihydroxybutan-2-one 4-phosphate => 6,7-Dimethyl-8-(D-ribityl)lumazine. 5-Amino-6-(1-D-ribitylamino)uracil + L-3,4-Dihydroxybutan-2-one 4-phosphate <=> 6,7-Dimethyl-8-(D-ribityl)lumazine + 2 H2O + Orthophosphate (R04457, EC 2.5.1.78). Catalysed by 6,7-dimethyl-8-ribityllumazine synthase: DKK66_18225.
7. 6,7-Dimethyl-8-(D-ribityl)lumazine => Riboflavin. 2 6,7-Dimethyl-8-(D-ribityl)lumazine <=> Riboflavin + 5-Amino-6-(1-D-ribitylamino)uracil (R00066, EC 2.5.1.9). Catalysed by riboflavin synthase: DKK66_18235.
8. Riboflavin => FMN. ATP + Riboflavin <=> ADP + FMN (R00549, EC 2.7.1.26). Catalysed by riboflavin kinase / FMN adenylyltransferase: DKK66_11770.
9. FMN => FAD. ATP + FMN <=> Diphosphate + FAD (R00161, EC 2.7.7.2). Catalysed by riboflavin kinase / FMN adenylyltransferase: DKK66_11770.

NAD biosynthesis, tryptophan => quinolinate => NAD (module M00912, partly present):
1. L-Tryptophan => L-Formylkynurenine. Reaction R00678. No gene is listed for this step.
2. L-Formylkynurenine => L-Kynurenine. L-Formylkynurenine + H2O <=> Formate + L-Kynurenine (R01959, EC 3.5.1.9). Catalysed by arylformamidase: DKK66_07185.
3. L-Kynurenine => 3-Hydroxy-L-kynurenine. Reaction R01960. No gene is listed for this step.
4. 3-Hydroxy-L-kynurenine => 3-Hydroxyanthranilate. 3-Hydroxy-L-kynurenine + H2O <=> 3-Hydroxyanthranilate + L-Alanine (R02668, EC 3.7.1.3). Catalysed by kynureninase: kynU (DKK66_14140).
5. 3-Hydroxyanthranilate => 2-Amino-3-carboxymuconate semialdehyde. 3-Hydroxyanthranilate + Oxygen <=> 2-Amino-3-carboxymuconate semialdehyde (R02665, EC 1.13.11.6). Catalysed by 3-hydroxyanthranilate 3,4-dioxygenase: nbaC (DKK66_07195).
6. 2-Amino-3-carboxymuconate semialdehyde => Quinolinate. Quinolinate + H2O <=> 2-Amino-3-carboxymuconate semialdehyde (R04293). Non-enzymatic.
7. Quinolinate => Nicotinate D-ribonucleotide. Reaction R03348 (DKK66_01990), as in step 3 of module M00115.
8. Nicotinate D-ribonucleotide => Deamino-NAD+. Reaction R03005 (DKK66_08500), as in step 4 of module M00115.
9. Deamino-NAD+ => NAD+. Reaction R00257 (DKK66_19255), as in step 5 of module M00115.

Thiamine biosynthesis, prokaryotes, AIR (+ DXP/tyrosine) => TMP/TPP (module M00127, partly present):
1. Sulfur-carrier protein => Adenylyl-[sulfur-carrier protein]. Reaction R07459. No gene is listed for this step.
2. Adenylyl-[sulfur-carrier protein] => Thiocarboxy-[sulfur-carrier protein]. Reaction R07461. No gene is listed for this step.
3. New starting compound: L-Tyrosine => Iminoglycine. Reaction R10246. No gene is listed for this step.
4. 1-Deoxy-D-xylulose 5-phosphate + Iminoglycine + Thiocarboxy-[sulfur-carrier protein] => 2-[(2R,5Z)-2-Carboxy-4-methylthiazol-5(2H)-ylidene]ethyl phosphate. 1-Deoxy-D-xylulose 5-phosphate + Iminoglycine + Thiocarboxy-[sulfur-carrier protein] <=> 2-[(2R,5Z)-2-Carboxy-4-methylthiazol-5(2H)-ylidene]ethyl phosphate + Sulfur-carrier protein + 2 H2O (R10247, EC 2.8.1.10). Catalysed by thiazole synthase: DKK66_04140.
5. 2-[(2R,5Z)-2-Carboxy-4-methylthiazol-5(2H)-ylidene]ethyl phosphate => 2-(2-Carboxy-4-methylthiazol-5-yl)ethyl phosphate. Reaction R09977. No gene is listed for this step.
6. New starting compound: Aminoimidazole ribotide => 4-Amino-2-methyl-5-(phosphooxymethyl)pyrimidine. Aminoimidazole ribotide + S-Adenosyl-L-methionine <=> 4-Amino-2-methyl-5-(phosphooxymethyl)pyrimidine + 5'-Deoxyadenosine + L-Methionine + Formate + CO (R03472, EC 4.1.99.17). Catalysed by phosphomethylpyrimidine synthase: DKK66_07640.
7. 4-Amino-2-methyl-5-(phosphooxymethyl)pyrimidine => 4-Amino-5-hydroxymethyl-2-methylpyrimidine diphosphate. ATP + 4-Amino-2-methyl-5-(phosphooxymethyl)pyrimidine <=> ADP + 4-Amino-5-hydroxymethyl-2-methylpyrimidine diphosphate (R04509, EC 2.7.4.7). Catalysed by hydroxymethylpyrimidine/phosphomethylpyrimidine kinase: DKK66_07545.
8. 4-Amino-5-hydroxymethyl-2-methylpyrimidine diphosphate + 2-(2-Carboxy-4-methylthiazol-5-yl)ethyl phosphate => Thiamin monophosphate. 4-Amino-5-hydroxymethyl-2-methylpyrimidine diphosphate + 2-(2-Carboxy-4-methylthiazol-5-yl)ethyl phosphate <=> Thiamin monophosphate + Diphosphate + CO2 (R10712, EC 2.5.1.3). Catalysed by thiamine-phosphate pyrophosphorylase: DKK66_07550.
9. Thiamin monophosphate => Thiamin diphosphate. ATP + Thiamin monophosphate <=> ADP + Thiamin diphosphate (R00617, EC 2.7.4.16). Catalysed by thiamine-monophosphate kinase: thiL (DKK66_18215).

Pyridoxal phosphate biosynthesis, erythrose-4P => pyridoxal-P (module M00124, partly present):
1. D-Erythrose 4-phosphate <=> 4-Phospho-D-erythronate. Reaction R01825. No gene is listed for this step.
2. 4-Phospho-D-erythronate <=> 2-Oxo-3-hydroxy-4-phosphobutanoate. Reaction R04210. No gene is listed for this step.
3. 2-Oxo-3-hydroxy-4-phosphobutanoate <=> O-Phospho-4-hydroxy-L-threonine. O-Phospho-4-hydroxy-L-threonine + 2-Oxoglutarate <=> 2-Oxo-3-hydroxy-4-phosphobutanoate + L-Glutamate (R05085, EC 2.6.1.52). Catalysed by phosphoserine aminotransferase: DKK66_17255.
4. O-Phospho-4-hydroxy-L-threonine => 2-Amino-3-oxo-4-phosphonooxybutyrate. O-Phospho-4-hydroxy-L-threonine + NAD+ <=> 2-Amino-3-oxo-4-phosphonooxybutyrate + NADH + H+ (R05681, EC 1.1.1.262). Catalysed by 4-hydroxythreonine-4-phosphate dehydrogenase: pdxA (DKK66_05815).
5. 2-Amino-3-oxo-4-phosphonooxybutyrate => 3-Amino-2-oxopropyl phosphate. 2-Amino-3-oxo-4-phosphonooxybutyrate <=> 3-Amino-2-oxopropyl phosphate + CO2 (R07406, EC 1.1.1.262). Catalysed by 4-hydroxythreonine-4-phosphate dehydrogenase: pdxA.
6. 3-Amino-2-oxopropyl phosphate => Pyridoxine phosphate. 3-Amino-2-oxopropyl phosphate + 1-Deoxy-D-xylulose 5-phosphate <=> Pyridoxine phosphate + Orthophosphate + 2 H2O (R05838, EC 2.6.99.2). Catalysed by pyridoxine 5-phosphate synthase: DKK66_15720.
7. Pyridoxine phosphate => Pyridoxal phosphate. Pyridoxine phosphate + Oxygen <=> Hydrogen peroxide + Pyridoxal phosphate (R00278, EC 1.4.3.5). Catalysed by pyridoxamine 5'-phosphate oxidase: pdxH (DKK66_07275).

Pantothenate biosynthesis, valine/L-aspartate => pantothenate (module M00119, partly present):
1. L-Valine <=> 3-Methyl-2-oxobutanoic acid. L-Valine + 2-Oxoglutarate <=> 3-Methyl-2-oxobutanoic acid + L-Glutamate (R01214, EC 2.6.1.42). Catalysed by branched-chain amino acid aminotransferase: DKK66_15095.
2. 3-Methyl-2-oxobutanoic acid => 2-Dehydropantoate. 5,10-Methylenetetrahydrofolate + 3-Methyl-2-oxobutanoic acid + H2O <=> Tetrahydrofolate + 2-Dehydropantoate (R01226, EC 2.1.2.11). Catalysed by 3-methyl-2-oxobutanoate hydroxymethyltransferase: panB (DKK66_01935).
3. 2-Dehydropantoate => (R)-Pantoate. Reaction R02472. No gene is listed for this step.
4. New starting compound: L-Aspartate => beta-Alanine. L-Aspartate <=> beta-Alanine + CO2 (R00489, EC 4.1.1.11). Catalysed by aspartate 1-decarboxylase: DKK66_01925.
5. (R)-Pantoate + beta-Alanine => Pantothenate. ATP + (R)-Pantoate + beta-Alanine <=> AMP + Diphosphate + Pantothenate (R02473, EC 6.3.2.1). Catalysed by pantoate--beta-alanine ligase: DKK66_01930.

C1-unit interconversion, prokaryotes (module M00140, partly present):
1. Tetrahydrofolate => 5,10-Methylenetetrahydrofolate. 5,10-Methylenetetrahydrofolate + Glycine + H2O <=> Tetrahydrofolate + L-Serine (R00945, EC 2.1.2.1). Catalysed by glycine hydroxymethyltransferase: glyA (DKK66_02700).
2. 5,10-Methylenetetrahydrofolate <=> 5,10-Methenyltetrahydrofolate. 5,10-Methylenetetrahydrofolate + NADP+ <=> 5,10-Methenyltetrahydrofolate + NADPH (R01220, EC 1.5.1.5). Catalysed by methylenetetrahydrofolate dehydrogenase (NADP+) / methenyltetrahydrofolate cyclohydrolase: DKK66_13605.
3. 5,10-Methenyltetrahydrofolate <=> 10-Formyltetrahydrofolate. 5,10-Methenyltetrahydrofolate + H2O <=> 10-Formyltetrahydrofolate + H+ (R01655, EC 3.5.4.9). Catalysed by methylenetetrahydrofolate dehydrogenase (NADP+) / methenyltetrahydrofolate cyclohydrolase: DKK66_13605.
4. 10-Formyltetrahydrofolate => Tetrahydrofolate. Reaction R00943. No gene is listed for this step.

Further reactions:
* Precorrin 2 => Precorrin 3A. S-Adenosyl-L-methionine + Precorrin 2 <=> S-Adenosyl-L-homocysteine + Precorrin 3A + H+ (R03948, EC 2.1.1.130). Catalysed by precorrin-2/cobalt-factor-2 C20-methyltransferase: cobI.
* Precorrin 4 => Precorrin 5. S-Adenosyl-L-methionine + Precorrin 4 <=> S-Adenosyl-L-homocysteine + Precorrin 5 (R05181, EC 2.1.1.133). Catalysed by precorrin-4/cobalt-precorrin-4 C11-methyltransferase: cobM.
* Precorrin 8X <=> Hydrogenobyrinate (R05177, EC 5.4.99.61). Catalysed by precorrin-8X/cobalt-precorrin-8 methylmutase: DKK66_15395.
* Hydrogenobyrinate => Hydrogenobyrinate a,c diamide. Hydrogenobyrinate + 2 L-Glutamine + 2 ATP + 2 H2O <=> Hydrogenobyrinate a,c diamide + 2 Orthophosphate + 2 L-Glutamate + 2 ADP (R05224, EC 6.3.5.9). Catalysed by cobyrinic acid a,c-diamide synthase: DKK66_15350.
* Hydrogenobyrinate a,c diamide => Cob(II)yrinate a,c diamide. Hydrogenobyrinate a,c diamide + Cobalt ion + ATP + H2O <=> Cob(II)yrinate a,c diamide + Orthophosphate + ADP + H+ (R05227, EC 6.6.1.2). Catalysed by cobaltochelatase CobN: DKK66_15410.
* 1,4-Dihydroxy-2-naphthoate + all-trans-Polyprenyl diphosphate => Demethylmenaquinol. all-trans-Polyprenyl diphosphate + 1,4-Dihydroxy-2-naphthoate <=> Demethylmenaquinol + Diphosphate + CO2 (R10757, EC 2.5.1.74). Catalysed by 1,4-dihydroxy-2-naphthoate polyprenyltransferase: DKK66_05785.
* Demethylmenaquinol => Menaquinol. Demethylmenaquinol + S-Adenosyl-L-methionine <=> Menaquinol + S-Adenosyl-L-homocysteine (R09736, EC 2.1.1.163). Catalysed by demethylmenaquinone methyltransferase / 2-methoxy-6-polyprenyl-1,4-benzoquinol methylase: DKK66_03950.
* Coproporphyrin III => Fe-coproporphyrin III. Fe-coproporphyrin III + 2 H+ <=> Coproporphyrin III + Fe2+ (R11329, EC 4.99.1.9). Catalysed by protoporphyrin/coproporphyrin ferrochelatase: DKK66_17180.
* D-Mannose 1-phosphate => GDP-mannose. GTP + D-Mannose 1-phosphate <=> Diphosphate + GDP-mannose (R00885, EC 2.7.7.13). Catalysed by mannose-1-phosphate guanylyltransferase: DKK66_15860.
* D-Glucose 1-phosphate => UDP-glucose. UTP + D-Glucose 1-phosphate <=> Diphosphate + UDP-glucose (R00289, EC 2.7.7.9). Catalysed by UTP--glucose-1-phosphate uridylyltransferase: galU (DKK66_04835); UTP---glucose-1-phosphate uridylyltransferase: DKK66_15860.
* UDP-glucose => UDP-glucuronate. UDP-glucose + H2O + 2 NAD+ <=> UDP-glucuronate + 2 NADH + 2 H+ (R00286, EC 1.1.1.22). Catalysed by UDPglucose 6-dehydrogenase: DKK66_15855.
* 8-Amino-7-(carboxyamino)nonanoate => Dethiobiotin. 8-Amino-7-(carboxyamino)nonanoate + ATP <=> Dethiobiotin + ADP + Orthophosphate (R12934, EC 6.3.3.3). Catalysed by dethiobiotin synthetase: bioD.
* Siroheme => 12,18-Didecarboxysiroheme. Siroheme <=> 12,18-Didecarboxysiroheme + 2 CO2 (R12000, EC 4.1.1.111). Catalysed by siroheme decarboxylase: DKK66_13270, DKK66_13275.
* 4-Amino-4-deoxychorismate => 4-Aminobenzoate. 4-Amino-4-deoxychorismate <=> 4-Aminobenzoate + Pyruvate (R05553, EC 4.1.3.38). Catalysed by 4-amino-4-deoxychorismate lyase: DKK66_12800.
* Phylloquinone => Phylloquinol. Phylloquinone + NADH + H+ <=> Phylloquinol + NAD+ (R03816, EC 1.6.5.2). Catalysed by NAD(P)H dehydrogenase (quinone): DKK66_09455, DKK66_11920.
* Heme => Heme O. Heme + H2O + trans,trans-Farnesyl diphosphate <=> Heme O + Diphosphate (R07411, EC 2.5.1.141). Catalysed by heme o synthase: DKK66_04620.
* GTP => 7,8-Dihydroneopterin 3'-triphosphate. GTP + H2O <=> 7,8-Dihydroneopterin 3'-triphosphate + Formate (R00424, EC 3.5.4.16). Catalysed by GTP cyclohydrolase IA: DKK66_15150.
* 7,8-Dihydroneopterin 3'-triphosphate => 6-Pyruvoyltetrahydropterin. 7,8-Dihydroneopterin 3'-triphosphate <=> 6-Pyruvoyltetrahydropterin + Triphosphate (R04286, EC 4.2.3.12). Catalysed by 6-pyruvoyltetrahydropterin/6-carboxytetrahydropterin synthase: DKK66_12095.
* 4-Methyl-5-(2-phosphooxyethyl)thiazole + 4-Amino-5-hydroxymethyl-2-methylpyrimidine diphosphate => Thiamin monophosphate. 4-Amino-5-hydroxymethyl-2-methylpyrimidine diphosphate + 4-Methyl-5-(2-phosphooxyethyl)thiazole <=> Diphosphate + Thiamin monophosphate (R03223, EC 2.5.1.3). Catalysed by thiamine-phosphate pyrophosphorylase: DKK66_07550.
* Menaquinone => Menaquinol. Menaquinone + H+ + NADH <=> Menaquinol + NAD+ (R02964, EC 1.6.5.2). Catalysed by NAD(P)H dehydrogenase (quinone): DKK66_09455, DKK66_11920.
* NAD+ => NADP+. ATP + NAD+ <=> ADP + NADP+ (R00104, EC 2.7.1.23). Catalysed by NAD+ kinase: DKK66_16270.
* Dihydrofolate <=> Folate. Dihydrofolate + NAD+ <=> Folate + NADH + H+ (R02235, EC 1.5.1.3). Catalysed by dihydrofolate reductase: DKK66_03165.
* Folate => Tetrahydrofolate. Tetrahydrofolate + 2 NAD+ <=> Folate + 2 NADH + 2 H+ (R00937, EC 1.5.1.3). Catalysed by dihydrofolate reductase: DKK66_03165.
* Tetrahydrofolate <=> THF-L-glutamate. ATP + Tetrahydrofolate + L-Glutamate <=> ADP + Orthophosphate + THF-L-glutamate (R00942, EC 6.3.2.17). Catalysed by dihydrofolate synthase / folylpolyglutamate synthase: DKK66_00135.
* Folate => Tetrahydrofolate. Tetrahydrofolate + 2 NADP+ <=> Folate + 2 NADPH + 2 H+ (R00940, EC 1.5.1.3). Catalysed by dihydrofolate reductase: DKK66_03165.
* Dihydrofolate <=> Folate. Dihydrofolate + NADP+ <=> Folate + NADPH + H+ (R02236, EC 1.5.1.3). Catalysed by dihydrofolate reductase: DKK66_03165.
* 4-Amino-5-hydroxymethyl-2-methylpyrimidine => 4-Amino-2-methyl-5-(phosphooxymethyl)pyrimidine. ATP + 4-Amino-5-hydroxymethyl-2-methylpyrimidine <=> ADP + 4-Amino-2-methyl-5-(phosphooxymethyl)pyrimidine (R03471, EC 2.7.1.49). Catalysed by hydroxymethylpyrimidine/phosphomethylpyrimidine kinase: DKK66_07545.
* Enzyme N6-(dihydrolipoyl)lysine <=> Enzyme N6-(lipoyl)lysine. Enzyme N6-(dihydrolipoyl)lysine + NAD+ <=> Enzyme N6-(lipoyl)lysine + NADH + H+ (R07618, EC 1.8.1.4). Catalysed by dihydrolipoyl dehydrogenase: lpdA (DKK66_03075), lpdA (DKK66_08560).
* L-Methionine => S-Adenosyl-L-methionine. Orthophosphate + Diphosphate + S-Adenosyl-L-methionine <=> ATP + L-Methionine + H2O (R00177, EC 2.5.1.6). Catalysed by S-adenosylmethionine synthetase: DKK66_04455.
* Nicotinamide => Nicotinate. Nicotinamide + H2O <=> Nicotinate + Ammonia (R01268, EC 3.5.1.19). Catalysed by nicotinamidase/pyrazinamidase: DKK66_18410.
* Nicotinate => Nicotinate D-ribonucleotide. Nicotinate D-ribonucleotide + Diphosphate + ADP + Orthophosphate <=> Nicotinate + 5-Phospho-alpha-D-ribose 1-diphosphate + ATP + H2O + H+ (R01724, EC 6.3.4.21). Catalysed by nicotinate phosphoribosyltransferase: pncB (DKK66_12740).
* Cob(I)alamin => Cobamide coenzyme. ATP + Cob(I)alamin <=> Triphosphate + Cobamide coenzyme (R01492, EC 2.5.1.17). Catalysed by cob(I)alamin adenosyltransferase: DKK66_15035; cob(I)alamin adenosyltransferase: cobO.
* Biopterin => Tetrahydrobiopterin. Tetrahydrobiopterin + 2 NADP+ <=> Biopterin + 2 NADPH + 2 H+ (R01812, EC 1.5.1.33). Catalysed by pteridine reductase: DKK66_05325.
* 3-(4-Hydroxyphenyl)pyruvate => Homogentisate. 3-(4-Hydroxyphenyl)pyruvate + Oxygen <=> Homogentisate + CO2 (R02521, EC 1.13.11.27). Catalysed by 4-hydroxyphenylpyruvate dioxygenase: hppD (DKK66_10315), DKK66_18625.
* L-Cysteine => [Enzyme]-S-sulfanylcysteine. [Enzyme]-cysteine + L-Cysteine <=> [Enzyme]-S-sulfanylcysteine + L-Alanine (R07460, EC 2.8.1.7). Catalysed by cysteine desulfurase: DKK66_10985.
* Reduced FMN => Dimethylbenzimidazole. Reduced FMN + Oxygen <=> Dimethylbenzimidazole + D-Erythrose 4-phosphate + H2O (R09083, EC 1.13.11.79). Catalysed by 5,6-dimethylbenzimidazole synthase: bluB (DKK66_15345).
* Biopterin => 7,8-Dihydrobiopterin. 7,8-Dihydrobiopterin + NADP+ <=> Biopterin + NADPH + H+ (R12644, EC 1.5.1.33). Catalysed by pteridine reductase: DKK66_05325.
* 7,8-Dihydrobiopterin => Tetrahydrobiopterin. Tetrahydrobiopterin + NADP+ <=> 7,8-Dihydrobiopterin + NADPH + H+ (R11765, EC 1.5.1.3, 1.5.1.33). Catalysed by dihydrofolate reductase: DKK66_03165; pteridine reductase: DKK66_05325.
* THF-polyglutamate <=> THF-polyglutamate. ATP + THF-polyglutamate(n) + L-Glutamate <=> ADP + Orthophosphate + THF-polyglutamate(n+1) (R04241, EC 6.3.2.17). Catalysed by dihydrofolate synthase / folylpolyglutamate synthase: DKK66_00135.

Other genes on the map:
* DKK66_09880: Sterol-binding domain protein [K24843]

Modules complete in this genome:
* Tetrahydrofolate biosynthesis, GTP => THF (M00126)
* Adenine ribonucleotide biosynthesis, IMP => ADP,ATP (M00049)
* De novo pyrimidine biosynthesis, glutamine (+ PRPP) => UMP (M00051)
* Pyrimidine ribonucleotide biosynthesis, UMP => UDP/UTP,CDP/CTP (M00052)
* NAD biosynthesis, aspartate => quinolinate => NAD (M00115)
* Ubiquinone biosynthesis, prokaryotes, chorismate (+ polyprenyl-PP) => ubiquinol (M00117)
* Glutathione biosynthesis, glutamate => glutathione (M00118)
* Coenzyme A biosynthesis, pantothenate => CoA (M00120)
* Heme biosynthesis, plants and bacteria, glutamate => heme (M00121)
* Cobalamin biosynthesis, cobyrinate a,c-diamide => cobalamin (M00122)
* Biotin biosynthesis, pimeloyl-ACP/CoA => biotin (M00123)
* Pimeloyl-ACP biosynthesis, BioC-BioH pathway, malonyl-ACP => pimeloyl-ACP (M00572)
* Siroheme biosynthesis, glutamyl-tRNA => siroheme (M00846)
* Lipoic acid biosynthesis, plants and bacteria, octanoyl-ACP => dihydrolipoyl-E2/H (M00881)
* Molybdenum cofactor biosynthesis, GTP => molybdenum cofactor (M00880)
* Ubiquinone biosynthesis, O2-independent, prokaryotes, chorismate (+ polyprenyl-PP) => ubiquinol (M00989)
